# Fructose and mannose metabolism - Thermoanaerobacterium thermosaccharolyticum M0795
KEGG pathway tto00051
Organism: Thermoanaerobacterium thermosaccharolyticum M0795 (Prokaryotes > Bacteria > Clostridia > Thermoanaerobacterium)
Projected from a reference pathway through KEGG orthologs, so not all of it need apply to this organism.
Class: Metabolism > Carbohydrate metabolism

GDP-Man biosynthesis, Fru-6P => GDP-Man (module M01000, complete in this genome):
(1) D-Fructose 6-phosphate <=> D-Mannose 6-phosphate. D-Mannose 6-phosphate <=> D-Fructose 6-phosphate (R00772, EC 5.3.1.8). Catalysed by mannose-6-phosphate isomerase: Thethe_02026.
(2) D-Mannose 6-phosphate <=> D-Mannose 1-phosphate (R01818, EC 5.4.2.8). Catalysed by phosphomannomutase / phosphoglucomutase: Thethe_00968; mannose-1-phosphate guanylyltransferase / phosphomannomutase: Thethe_00569.
(3) D-Mannose 1-phosphate => GDP-mannose. GTP + D-Mannose 1-phosphate <=> Diphosphate + GDP-mannose (R00885, EC 2.7.7.13). Catalysed by mannose-1-phosphate guanylyltransferase: Thethe_00059; mannose-1-phosphate guanylyltransferase: Thethe_00871; mannose-1-phosphate guanylyltransferase / phosphomannomutase: Thethe_00569.

GDP-L-Fuc biosynthesis, GDP-Man => GDP-L-Fuc (module M01016, complete in this genome):
(1) GDP-mannose => GDP-4-dehydro-6-deoxy-D-mannose. GDP-mannose <=> GDP-4-dehydro-6-deoxy-D-mannose + H2O (R00888, EC 4.2.1.47). Catalysed by GDPmannose 4,6-dehydratase: Thethe_00866.
(2) GDP-4-dehydro-6-deoxy-D-mannose => GDP-L-fucose. GDP-L-fucose + NADP+ <=> GDP-4-dehydro-6-deoxy-D-mannose + NADPH + H+ (R05692, EC 1.1.1.271). Catalysed by GDP-L-fucose synthase: Thethe_00868.

Further reactions:
  D-Fructose => D-Fructose 6-phosphate. ATP + D-Fructose <=> ADP + D-Fructose 6-phosphate (R00760, EC 2.7.1.4). Catalysed by fructokinase: Thethe_00437.
  D-Fructose 6-phosphate => D-Fructose 1,6-bisphosphate. ATP + D-Fructose 6-phosphate <=> ADP + D-Fructose 1,6-bisphosphate (R00756, EC 2.7.1.11). Catalysed by 6-phosphofructokinase 1: Thethe_02523, Thethe_00748.
  D-Fructose 1,6-bisphosphate <=> D-Glyceraldehyde 3-phosphate. D-Fructose 1,6-bisphosphate <=> Glycerone phosphate + D-Glyceraldehyde 3-phosphate (R01068, EC 4.1.2.13). Catalysed by fructose-bisphosphate aldolase, class II: Thethe_00905, Thethe_02139, Thethe_00906, Thethe_01737, Thethe_02593.
  D-Glyceraldehyde 3-phosphate <=> Glycerone phosphate (R01015, EC 5.3.1.1). Catalysed by triosephosphate isomerase (TIM): Thethe_02041.
  D-Fructose 1-phosphate <=> Glycerone phosphate + D-Glyceraldehyde (R02568, EC 4.1.2.13). Catalysed by fructose-bisphosphate aldolase, class II: Thethe_00905, Thethe_02139, Thethe_00906, Thethe_01737, Thethe_02593.
  D-Fructose 1-phosphate => D-Fructose 1,6-bisphosphate. ATP + D-Fructose 1-phosphate <=> ADP + D-Fructose 1,6-bisphosphate (R13203, EC 2.7.1.56). Catalysed by 1-phosphofructokinase: Thethe_02607.
  D-Fructose => D-Fructose 1-phosphate. Protein N(pi)-phospho-L-histidine + D-Fructose <=> Protein histidine + D-Fructose 1-phosphate (R03232, EC 2.7.1.202). Catalysed by fructose PTS system EIIA component: Thethe_01704; fructose PTS system EIIB component: Thethe_00903; fructose PTS system EIIBC or EIIC component: Thethe_00904, Thethe_02605.
  D-Mannose => D-Mannose 6-phosphate. Protein N(pi)-phospho-L-histidine + D-Mannose <=> Protein histidine + D-Mannose 6-phosphate (R02630, EC 2.7.1.191). Catalysed by mannose PTS system EIIA component: Thethe_01742; mannose PTS system EIIC component: Thethe_01740; mannose PTS system EIID component: Thethe_01739.
  D-Sorbitol <=> D-Fructose. D-Sorbitol + NAD+ <=> D-Fructose + NADH + H+ (R00875, EC 1.1.1.14). Catalysed by L-iditol 2-dehydrogenase: Thethe_01735.
  alpha-D-Glucose <=> D-Fructose (R00878, EC 5.3.1.5). Catalysed by xylose isomerase: Thethe_02538.
  Sorbitol 6-phosphate <=> D-Fructose 6-phosphate. Sorbitol 6-phosphate + NAD+ <=> D-Fructose 6-phosphate + NADH + H+ (R07133, EC 1.1.1.140). Catalysed by sorbitol-6-phosphate 2-dehydrogenase: Thethe_01733.
  D-Allose 6-phosphate <=> D-Allulose 6-phosphate (R09030, EC 5.3.1.6). Catalysed by ribose 5-phosphate isomerase B: Thethe_02141, Thethe_02582.
  L-Sorbose => Sorbose 1-phosphate. Protein N(pi)-phospho-L-histidine + L-Sorbose <=> Protein histidine + Sorbose 1-phosphate (R04076, EC 2.7.1.206). Catalysed by sorbose PTS system EIIB component: Thethe_01741.

Modules complete in this genome:
  GDP-L-Fuc biosynthesis, GDP-Man => GDP-L-Fuc (M01016)
  GDP-Man biosynthesis, Fru-6P => GDP-Man (M01000)
